Pathway: Porphyrin metabolism - Staphylococcus aureus subsp. aureus 11819-97 (CA-MRSA)
KEGG pathway suz00860
Organism: Staphylococcus aureus subsp. aureus 11819-97 (CA-MRSA) (Prokaryotes > Bacteria > Bacilli > Staphylococcus)
Projected from a reference pathway through KEGG orthologs, so not all of it need apply to this organism.
Class: Metabolism > Metabolism of cofactors and vitamins

Porphyrins are a group of chemical compounds with the backbone ring structure consisting of four linked pyrrole units. Metal complexes of porphyrins, as well as those of corrinoids with the one-carbon shorter ring structure, play important biological roles. They include iron-containing heme, magnesium-containing chlorophyll, nickel-containing coenzyme F430 and cobalt-containing cobamide (such as vitamin B12 coenzyme) as shown in this map.

[Heme biosynthesis, bacteria, glutamyl-tRNA => coproporphyrin III => heme (module M00926, complete in this genome)]
Step 1: L-Glutamyl-tRNA(Glu) => (S)-4-Amino-5-oxopentanoate. L-Glutamyl-tRNA(Glu) + NADPH + H+ <=> (S)-4-Amino-5-oxopentanoate + tRNA(Glu) + NADP+ (R04109, EC 1.2.1.70). Catalysed by glutamyl-tRNA reductase: hemA (MS7_1680).
Step 2: (S)-4-Amino-5-oxopentanoate => 5-Aminolevulinate. 5-Aminolevulinate <=> (S)-4-Amino-5-oxopentanoate (R02272, EC 5.4.3.8). Catalysed by glutamate-1-semialdehyde 2,1-aminomutase: MS7_1675, MS7_1899.
Step 3: 5-Aminolevulinate => Porphobilinogen. 2 5-Aminolevulinate <=> Porphobilinogen + 2 H2O (R00036, EC 4.2.1.24). Catalysed by porphobilinogen synthase: hemB (MS7_1676).
Step 4: Porphobilinogen => Hydroxymethylbilane. 4 Porphobilinogen + H2O <=> Hydroxymethylbilane + 4 Ammonia (R00084, EC 2.5.1.61). Catalysed by hydroxymethylbilane synthase: hemC (MS7_1678).
Step 5: Hydroxymethylbilane => Uroporphyrinogen III. Hydroxymethylbilane <=> Uroporphyrinogen III + H2O (R03165, EC 4.2.1.75). Catalysed by uroporphyrinogen-III synthase: MS7_1677.
Step 6: Uroporphyrinogen III => Coproporphyrinogen III. Uroporphyrinogen III <=> Coproporphyrinogen III + 4 CO2 (R03197, EC 4.1.1.37). Catalysed by uroporphyrinogen decarboxylase: hemE (MS7_1839).
Step 7: Coproporphyrinogen III => Coproporphyrin III. Coproporphyrinogen III + 3 Oxygen <=> Coproporphyrin III + 3 Hydrogen peroxide (R04178, EC 1.3.3.15). Catalysed by protoporphyrinogen/coproporphyrinogen III oxidase: hemG (MS7_1837).
Step 8: Coproporphyrin III => Fe-coproporphyrin III. Fe-coproporphyrin III + 2 H+ <=> Coproporphyrin III + Fe2+ (R11329, EC 4.99.1.9). Catalysed by protoporphyrin/coproporphyrin ferrochelatase: hemH (MS7_1838).
Step 9: Fe-coproporphyrin III => Heme. Fe-coproporphyrin III + 2 Hydrogen peroxide <=> Heme + 2 CO2 + 4 H2O (R11522, EC 1.3.98.5). Catalysed by hydrogen peroxide-dependent heme synthase: MS7_0576.

[Heme biosynthesis, plants and bacteria, glutamate => heme (module M00121, partly present)]
Step 1: L-Glutamate => L-Glutamyl-tRNA(Glu). Reaction R05578. No gene is listed for this step.
Step 2: L-Glutamyl-tRNA(Glu) => (S)-4-Amino-5-oxopentanoate. Reaction R04109 (hemA), as in step 1 of module M00926.
Step 3: (S)-4-Amino-5-oxopentanoate => 5-Aminolevulinate. Reaction R02272 (MS7_1675, MS7_1899), as in step 2 of module M00926.
Step 4: 5-Aminolevulinate => Porphobilinogen. Reaction R00036 (hemB), as in step 3 of module M00926.
Step 5: Porphobilinogen => Hydroxymethylbilane. Reaction R00084 (hemC), as in step 4 of module M00926.
Step 6: Hydroxymethylbilane => Uroporphyrinogen III. Reaction R03165 (MS7_1677), as in step 5 of module M00926.
Step 7: Uroporphyrinogen III => Coproporphyrinogen III. Reaction R03197 (hemE), as in step 6 of module M00926.
Step 8: Coproporphyrinogen III => Protoporphyrinogen IX. Reaction R03220 or R06895. No gene is listed for this step.
Step 9: Protoporphyrinogen IX => Protoporphyrin. Protoporphyrinogen IX + 3 Oxygen <=> Protoporphyrin + 3 Hydrogen peroxide (R03222, EC 1.3.3.4). Catalysed by protoporphyrinogen/coproporphyrinogen III oxidase: hemG.
Step 10: Protoporphyrin => Heme. Protoporphyrin + Fe2+ <=> Heme + 2 H+ (R00310, EC 4.98.1.1). Catalysed by protoporphyrin/coproporphyrin ferrochelatase: hemH.

[Siroheme biosynthesis, glutamyl-tRNA => siroheme (module M00846, partly present)]
Step 1: L-Glutamyl-tRNA(Glu) => (S)-4-Amino-5-oxopentanoate. Reaction R04109 (hemA), as in step 1 of module M00926.
Step 2: (S)-4-Amino-5-oxopentanoate => 5-Aminolevulinate. Reaction R02272 (MS7_1675, MS7_1899), as in step 2 of module M00926.
Step 3: 5-Aminolevulinate => Porphobilinogen. Reaction R00036 (hemB), as in step 3 of module M00926.
Step 4: Porphobilinogen => Hydroxymethylbilane. Reaction R00084 (hemC), as in step 4 of module M00926.
Step 5: Hydroxymethylbilane => Uroporphyrinogen III. Reaction R03165 (MS7_1677), as in step 5 of module M00926.
Step 6: Uroporphyrinogen III => Precorrin 2. 2 S-Adenosyl-L-methionine + Uroporphyrinogen III <=> 2 S-Adenosyl-L-homocysteine + Precorrin 2 (R03194, EC 2.1.1.107). Catalysed by uroporphyrin-III C-methyltransferase: cobA (MS7_2413).
Step 7: Precorrin 2 => Sirohydrochlorin. Precorrin 2 + NAD+ <=> Sirohydrochlorin + NADH + H+ (R03947, EC 1.3.1.76). Catalysed by precorrin-2 dehydrogenase: MS7_2624.
Step 8: Sirohydrochlorin => Siroheme. Reaction R02864. No gene is listed for this step.

[Further reactions]
* Uroporphyrinogen I => Coproporphyrinogen I. Uroporphyrinogen I <=> Coproporphyrinogen I + 4 CO2 (R04972, EC 4.1.1.37). Catalysed by uroporphyrinogen decarboxylase: hemE.
* Heme => Heme O. Heme + H2O + trans,trans-Farnesyl diphosphate <=> Heme O + Diphosphate (R07411, EC 2.5.1.141). Catalysed by heme o synthase: cyoE (MS7_1073).
* Heme O => Heme A. Heme O + H2O + 2 Acceptor <=> Heme A + 2 Reduced acceptor (R07412, EC 1.17.99.9). Catalysed by heme a synthase: ctaA (MS7_1072).
* Heme => 5-Oxo-delta-bilirubin + Fe2+. Heme + 5 Reduced acceptor + 4 Oxygen <=> 5-Oxo-delta-bilirubin + Fe2+ + Formaldehyde + 5 Acceptor + 4 H2O (R10468, EC 1.14.99.48). Catalysed by heme oxygenase (staphylobilin-producing): isdI (MS7_0159), isdG (MS7_1092).

[Compounds on the reference map, across all species]
L-Glutamate; Heme; Glycine; L-Threonine; Cobamide coenzyme; 5-Aminolevulinate; Bilirubin; Biliverdin; Cytochrome c; Cob(II)alamin; Siroheme; Cob(I)alamin; Porphobilinogen; Aquacob(III)alamin; Hydroxymethylbilane; Uroporphyrinogen III; Protoporphyrinogen IX; Hemoglobin; Chlorophyllide; Protoporphyrin; Precorrin 2; Uroporphyrin III; 4,5-Dioxopentanoate; Cyanocobalamin; Protochlorophyllide; L-Glutamyl-tRNA(Glu); Transferrin[Fe(II)]2; Dimethylbenzimidazole; Transferrin[Fe(III)]2; (R)-1-Aminopropan-2-ol; Coproporphyrinogen III; Aminoimidazole ribotide; Magnesium protoporphyrin; (S)-4-Amino-5-oxopentanoate; D-1-Aminopropan-2-ol O-phosphate; Magnesium protoporphyrin monomethyl ester; N1-(5-Phospho-alpha-D-ribosyl)-5,6-dimethylbenzimidazole; Chlorophyll a; Chlorophyll b; Uroporphyrinogen I; Uroporphyrin I; Coproporphyrinogen I; Coproporphyrin I; Coproporphyrin III; Precorrin 3A; Cobyrinate; Cobinamide; alpha-Ribazole; Coenzyme F430; Sirohydrochlorin; Apoferritin; Apotransferrin; Oxyhemoglobin; Myoglobin; Cytochrome a; Catalase; Peroxidase; (3Z)-Phycocyanobilin; Bilirubin beta-diglucuronide; L-Urobilinogen; I-Urobilinogen; D-Urobilinogen; L-Urobilin; Urobilin; D-Urobilin; Pheophytin a; Bacteriopheophytin; (3Z)-Phycoerythrobilin; (3Z)-Phytochromobilin; Precorrin 6Y; Precorrin 6X; Hydrogenobyrinate; Precorrin 3B; Precorrin 4; Precorrin 8X; Precorrin 5; Hydrogenobyrinate a,c diamide; Cob(II)yrinate a,c diamide; Cob(I)yrinate a,c diamide; Adenosyl cobyrinate a,c diamide; Adenosyl cobyrinate hexaamide; Adenosyl cobinamide; Adenosyl cobinamide phosphate; Adenosine-GDP-cobinamide; Bacteriochlorophyll a; Bacteriochlorophyll b; Cobalt-sirohydrochlorin; Cobalt-precorrin 4; Cobalt-precorrin 6; Cobalt-dihydro-precorrin 6; Cobalt-precorrin 8; 15,16-Dihydrobiliverdin; 13(1)-Hydroxy-magnesium-protoporphyrin IX 13-monomethyl ester; 13(1)-Oxo-magnesium-protoporphyrin IX 13-monomethyl ester; Divinylprotochlorophyllide; Divinyl chlorophyllide a; Divinylchlorophyll a; Zn-Bacteriochlorophyll a; L-Threonine O-3-phosphate; Fe2+; Fe3+; Heme A; Heme O; Cobalt-precorrin 5A; Cobalt-precorrin 5B; Cobalt-precorrin 7; 7(1)-Hydroxychlorophyllide a; Chlorophyllide b; Cobalt-factor III; Pheophorbide a; Red chlorophyll catabolite; Pyropheophorbide a; Primary fluorescent chlorophyll catabolite; 7(1)-Hydroxychlorophyll a; 3-Vinylbacteriochlorophyllide a; 3-Hydroxyethylbacteriochlorophyllide a; 3-Hydroxyethylchlorophyllide a; Bacteriochlorophyllide a; Bacteriochlorophyllide b; 8-Ethyl-12-methyl-3-vinylbacteriochlorophyllide d; Bacteriochlorophyllide d; Bacteriochlorophyllide c; Bacteriochlorophyll d; Bacteriochlorophyll c; Ferritin; 5-Oxo-delta-bilirubin; Geranylgeranyl bacteriochlorophyllide a; Fe-coproporphyrin III; 8,12-Diethyl-3-vinylbacteriochlorophyllide d; 12-Ethyl-8-propyl-3-vinylbacteriochlorophyllide d; 12-Ethyl-8-isobutyl-3-vinylbacteriochlorophyllide d; 8-Ethyl-12-methylbacteriochlorophyllide d; 8,12-Diethylbacteriochlorophyllide d; 12-Ethyl-8-propylbacteriochlorophyllide d; 12-Ethyl-8-isobutylbacteriochlorophyllide d; Geranylgeranyl bacteriochlorophyllide b; Nickel-sirohydrochlorin; Nickel-sirohydrochlorin a,c-diamide; 15,17(3)-Seco-F430-17(3)-acid; Bacteriochlorophyllide e; Biliverdin-IX-delta; Biliverdin-IX-beta; 5-Hydroxybenzimidazole; 12,18-Didecarboxysiroheme; Dihydro-heme d1; Heme d1; 5-Methoxybenzimidazole; 5-Methoxy-6-methylbenzimidazole

[Modules complete in this genome]
* Heme biosynthesis, bacteria, glutamyl-tRNA => coproporphyrin III => heme (M00926)

[Related pathways]
* Purine metabolism; Alanine, aspartate and glutamate metabolism; Glycine, serine and threonine metabolism; Riboflavin metabolism
